SRR9206290.asm1 (Gibbons-Lab/2021_microbiome_course_data): Purine metabolism
Organism: an organism or community that the file does not name
10 reactions and 7 genes.
The model file names no subsystems; reactions are grouped by the subsystem or pathway that their identifiers have in BiGG, VMH, KEGG or MetaCyc, so a group may be only a fragment of its pathway.

- DGDP + H+ + Phosphoenolpyruvate -> DGTP + Pyruvate in the cytosol. DGTP:pyruvate 2-O-phosphotransferase, cytosol (EC 2.7.1.40), encoded by k141_111_83. Rhea 30791, 30792; KEGG R01858; MetaNetX MNXR95613.
- ATP + Reduced FMN -> DATP + FMN C17H19N4O9P + H2O in the cytosol. ANTDR, encoded by k141_70_262.
- ADP + ATP + 4 H+ -> P1,P3-Bis(5-adenosyl) triphosphate + Diphosphate in the cytosol. AP3S, encoded by k141_70_14.
- H2O + P1,P3-Bis(5-adenosyl) triphosphate -> ADP + AMP + 5 H+ in the cytosol. TPHAP, no gene assigned.
- ATP + Deoxyguanosine -> ADP + DGMP + H+ in the cytosol. Deoxyguanosine kinase (EC 2.7.1.113, 2.7.1.145, 2.7.1.74), encoded by k141_70_175. Rhea 19201, 19202; KEGG R01967; MetaNetX MNXR97323.
- ATP + GTP + 6 H+ -> AMP + PppGpp in the cytosol. GDPDPKE, encoded by k141_74_30.
- H2O + PppGpp -> GTP + 7 H+ + Diphosphate in the cytosol. PPGPPDPE, encoded by k141_74_30.
- ATP + IDP <-> ADP + ITP in the cytosol. Nucleoside diphosphate kinase  ATPIDP (EC 2.7.4.6), encoded by k141_106_140 or k141_37_91. Rhea 30347, 30348; KEGG R00722; MetaNetX MNXR101941.
- Reduced FMN + GTP -> DGTP + FMN C17H19N4O9P + H2O in the cytosol. RNTR2_2, encoded by k141_70_262.
- DADP + H+ + Phosphoenolpyruvate -> DATP + Pyruvate in the cytosol. DATP:pyruvate O2-phosphotransferase Purine metabolism EC:2.7.1.40, encoded by k141_111_83. Rhea 30727, 30728; KEGG R01138; MetaNetX MNXR97145.

Genes: k141_111_83, k141_70_262, k141_70_14, k141_70_175, k141_74_30, k141_106_140, k141_37_91